One subsystem of Microcystis_aeruginosa_PCC_7941_net_KBase_model (jackmeersman/ComputationalBiologyResearch), a genome-scale metabolic model of Microcystis aeruginosa PCC 7941: 3 reactions and 1 gene.
The model file names no subsystems; reactions are grouped by the subsystem or pathway that their identifiers have in BiGG, VMH, KEGG or MetaCyc, so a group may be only a fragment of its pathway.

1. rxn07875, EC 1.2.1.-, 1.2.1.86
   H2O + NAD + Geranial ⇌ NADH + 2 H+ + Geranic acid  (cytosol_0)
   Genes: kb|g.26112.CDS.3689

2. rxn07876, EC 1.2.1.-
   H2O + NAD + (R)-(+)-Citronellal ⇌ NADH + 2 H+ + Citronellate  (cytosol_0)
   Genes: kb|g.26112.CDS.3689

3. rxn07885, EC 1.2.1.-
   H2O + NAD + (S)-(-)-Citronellal ⇌ NADH + 2 H+ + Citronellate  (cytosol_0)
   Genes: kb|g.26112.CDS.3689

Subsystem: Geraniol degradation